Pentose and glucuronate interconversions in Clostridium difficile CD196
Subsystem of AGORA2 Clostridium difficile CD196, a genome-scale metabolic model of Clostridium difficile CD196, version 2.01. It holds 6 reactions and 12 genes.

1. arabinose-5-phosphate isomerase, EC 5.3.1.13
   D-ribulose 5-phosphate(2-) <-> D-Arabinose 5-phosphate  (cytosol)
   Genes: 645462.11.peg.2981 or 645462.11.peg.3666

2. altronate hydrolase, EC 4.2.1.7
   D-Altronate -> 2-Dehydro-3-deoxy-D-gluconate + Water  (cytosol)
   Genes: 645462.11.peg.2885 or 645462.11.peg.2956 or 645462.11.peg.2957 or 645462.11.peg.2886

3. L-ribulose-5-phosphate 3-epimerase, EC 5.1.3.22, 5.-.-.-
   L-Ribulose 5-phosphate <-> L-Xylulose 5-phosphate  (cytosol)
   Genes: 645462.3.2269_38.peg or 645462.3.2535_38.peg or 645462.3.3029_38.peg

4. L-ribulose-phosphate 4-epimerase, EC 5.1.3.4
   L-Ribulose 5-phosphate <-> D-xylulose 5-phosphate(2-)  (cytosol)
   Genes: 645462.11.peg.2264

5. UDPglucoseNAD+ oxidoreductase, EC 1.1.1.22
   Water + 2 Nicotinamide adenine dinucleotide + UDPglucose <-> 3 proton + 2 Nicotinamide adenine dinucleotide - reduced + UDP-D-glucuronate  (cytosol)
   Genes: 645462.11.peg.2769

6. xylose isomerase, EC 5.3.1.5
   aldehydo-D-xylose <-> D-xylulose  (cytosol)
   Genes: 645462.11.peg.3016

Genes: 645462.11.peg.2981, 645462.11.peg.3666, 645462.11.peg.2885, 645462.11.peg.2956, 645462.11.peg.2957, 645462.11.peg.2886, 645462.3.2269_38.peg, 645462.3.2535_38.peg, 645462.3.3029_38.peg, 645462.11.peg.2264, 645462.11.peg.2769, 645462.11.peg.3016